Pathway: Protein processing in endoplasmic reticulum - Actinoplanes sp. SE50/110
KEGG pathway ase04141
Organism: Actinoplanes sp. SE50/110 (Prokaryotes > Bacteria > Actinomycetota > Actinoplanes)
Derived from the reference map by orthology, which does not show that the pathway is active here.
Class: Genetic Information Processing > Folding, sorting and degradation

Genes
ACPL_5171: transitional endoplasmic reticulum ATPase [K13525]
htpG (ACPL_141): Chaperone protein htpG [K04079]
htpG (ACPL_3056): Chaperone protein htpG [K04079]
ACPL_2759: 17.5 kDa class I heat shock protein [K13993]
hspX (ACPL_3351): 17.5 kDa class I heat shock protein [K13993]
ACPL_6890: 18.5 kDa class I heat shock protein [K13993]
